Folate Metabolism in Arthrobacter crystallopoietes DSM 20117
Subsystem of EMBL GEMs Arthrobacter crystallopoietes DSM 20117, a genome-scale metabolic model of Arthrobacter crystallopoietes DSM 20117. It holds 13 reactions and 18 genes.
The model file names no subsystems; reactions are grouped by the subsystem or pathway that their identifiers have in BiGG, VMH, KEGG or MetaCyc, so a group may be only a fragment of its pathway.

1. Folate reductase, EC 1.5.1.3
   Nicotinamide adenine dinucleotide phosphate - reduced + Folate → 7,8-Dihydrofolate + Nicotinamide adenine dinucleotide phosphate  (cytosol)
   Genes: WP_074701241.1

2. Glycolaldehyde dehydrogenase, EC 1.2.1.21
   Glycolaldehyde + H2O + Nicotinamide adenine dinucleotide → Glycolate + 2 H+ + Nicotinamide adenine dinucleotide - reduced  (cytosol)
   Genes: WP_074700017.1 or WP_074700982.1 or WP_074703091.1

3. 2-amino-4-hydroxy-6-hydroxymethyldihydropteridine diphosphokinase
   ATP + 2 Amino 4 hydroxy 6 hydroxymethyl 7 8 dihydropteridine → AMP + H+ + 2 Amino 4 hydroxy 6 hydroxymethyl 7 8 dihydropteridine diphosphate  (cytosol)
   Genes: WP_074700215.1

4. Dihydropteroate synthase, EC 2.5.1.15
   4-Aminobenzoate + 2 Amino 4 hydroxy 6 hydroxymethyl 7 8 dihydropteridine diphosphate → Dihydropteroate + Diphosphate  (cytosol)
   Genes: WP_074700216.1 or WP_083339802.1

5. Aminomethyltransferase, EC 2.1.2.10
   5-Formyltetrahydrofolate + H+ → H2O + 5,10-Methenyltetrahydrofolate  (cytosol)
   Genes: WP_074701000.1 or WP_083339792.1

6. Methenyltetrahydrofolate cyclohydrolase, EC 3.5.4.9
   H2O + 5,10-Methenyltetrahydrofolate ⇌ 10-Formyltetrahydrofolate + H+  (cytosol)
   Genes: WP_074699279.1 or WP_074700398.1 or WP_074700427.1 or WP_074700945.1

7. Formyltetrahydrofolate deformylase, EC 3.5.1.10
   10-Formyltetrahydrofolate + H2O → Formate + H+ + 5,6,7,8-Tetrahydrofolate  (cytosol)
   Genes: WP_074699699.1 or WP_083339551.1 or WP_083339616.1

8. Formate-tetrahydrofolate ligase, EC 6.3.4.3
   ATP + Formate + 5,6,7,8-Tetrahydrofolate → 10-Formyltetrahydrofolate + ADP + Phosphate  (cytosol)
   Genes: WP_074700427.1

9. Glycine Cleavage System, EC 2.1.2.10
   Glycine + Nicotinamide adenine dinucleotide + 5,6,7,8-Tetrahydrofolate → CO2 + 5,10-Methylenetetrahydrofolate + Nicotinamide adenine dinucleotide - reduced + Ammonium  (cytosol)
   Genes: WP_074702630.1

10. Methylenetetrahydrofolate dehydrogenase (NADP), EC 1.5.1.5
   5,10-Methylenetetrahydrofolate + Nicotinamide adenine dinucleotide phosphate ⇌ 5,10-Methenyltetrahydrofolate + Nicotinamide adenine dinucleotide phosphate - reduced  (cytosol)
   Genes: WP_074699279.1 or WP_074700427.1

11. Tetrahydrofolate aminomethyltransferase, EC 2.1.2.10
   H2O + 5,10-Methenyltetrahydrofolate → 5-Formyltetrahydrofolate + H+  (cytosol)

12. Methylenetetrahydrofolate dehydrogenase  NAD, EC 1.5.1.15
   5,10-Methylenetetrahydrofolate + Nicotinamide adenine dinucleotide → 5,10-Methenyltetrahydrofolate + Nicotinamide adenine dinucleotide - reduced  (cytosol)
   Genes: WP_074699279.1

13. 5 10 methylenetetrahydrofolatereductase  NADPH, EC 1.5.1.20
   2 H+ + 5,10-Methylenetetrahydrofolate + Nicotinamide adenine dinucleotide phosphate - reduced → 5-Methyltetrahydrofolate + Nicotinamide adenine dinucleotide phosphate  (cytosol)
   Genes: WP_074702167.1

Genes: WP_074700216.1, WP_083339802.1, WP_074701241.1, WP_074701000.1, WP_083339792.1, WP_074699699.1, WP_083339551.1, WP_083339616.1, WP_074700427.1, WP_074700017.1, WP_074700982.1, WP_074703091.1, WP_074702630.1, WP_074700215.1, WP_074699279.1, WP_074700398.1, WP_074700945.1, WP_074702167.1